L-isoleucine biosynthesis III in Enterobacter hormaechei
Subsystem of Enterobacter-Hormaechei (paromita98/RECONSTRUCTION-OF-GENOME-SCALE-METABOLIC-MODEL), a genome-scale metabolic model of Enterobacter hormaechei. It holds 21 reactions and 9 genes.

- 2-Oxoglutarate + L-Leucine ⇌ L-Glutamate + 4MOP in the cytosol. L-Leucine:2-oxoglutarate aminotransferase (EC 2.6.1.42), no gene assigned. KEGG R01090; MetaNetX MNXR96229.
- 2-Oxoglutarate + L-Valine ⇌ L-Glutamate + 3-Methyl-2-oxobutanoate in the cytosol. L-Valine:2-oxoglutarate aminotransferase (EC 2.6.1.42), no gene assigned. KEGG R01214; MetaNetX MNXR96230.
- 2-Oxoglutarate + L-Isoleucine ⇌ L-Glutamate + 3MOP in the cytosol. L-Isoleucine:2-oxoglutarate aminotransferase (EC 2.6.1.42), no gene assigned. KEGG R02199; MetaNetX MNXR96228.
- NADP + (2R)-2,3-dihydroxy-3-methylbutanoate ⇌ H+ + NADPH + (2S)-2-hydroxy-2-methyl-3-oxobutanoate in the cytosol. (R)-2,3-Dihydroxy-3-methylbutanoate:NADP+ oxidoreductase (isomerizing) (EC 1.1.1.86, 1.1.1.89), no gene assigned.
- TPP + (2S)-2-hydroxy-2-methyl-3-oxobutanoate ⇌ Pyruvate + 2-Hydroxyethyl-ThPP in the cytosol. (S)-2-Acetolactate pyruvate-lyase (carboxylating) (EC 2.2.1.6, 4.1.3.18), encoded by (NZ_CP035385_1_1179922_1181541 or NZ_CP035385_1_31207_32892 or NZ_CP035385_1_4676191_4674560 or NZ_CP035385_1_711461_713182) and NZ_CP035385_1_713187_713675.
- H+ + 2 Pyruvate → CO2 + ALCTT in the cytosol. pyruvate:pyruvate acetaldehydetransferase (decarboxylating) (EC 2.2.1.6, 4.1.3.18), encoded by (NZ_CP035385_1_1179922_1181541 or NZ_CP035385_1_31207_32892 or NZ_CP035385_1_4676191_4674560 or NZ_CP035385_1_711461_713182) and NZ_CP035385_1_713187_713675. KEGG R00006; MetaNetX MNXR106335.
- ALCTT + TPP ⇌ Pyruvate + 2-Hydroxyethyl-ThPP in the cytosol. 2-Acetolactate pyruvate-lyase (carboxylating) (EC 2.2.1.6, 4.1.3.18), encoded by (NZ_CP035385_1_1179922_1181541 or NZ_CP035385_1_31207_32892 or NZ_CP035385_1_4676191_4674560 or NZ_CP035385_1_711461_713182) and NZ_CP035385_1_713187_713675. KEGG R03050; MetaNetX MNXR107912.
- H+ + Pyruvate + TPP → CO2 + 2-Hydroxyethyl-ThPP in the cytosol. pyruvate:thiamin diphosphate acetaldehydetransferase (decarboxylating) (EC 1.2.4.1), encoded by ((NZ_CP035385_1_1179922_1181541 or NZ_CP035385_1_31207_32892 or NZ_CP035385_1_4676191_4674560 or NZ_CP035385_1_711461_713182) and NZ_CP035385_1_713187_713675) or NZ_CP035385_1_3354015_3352360. KEGG R00014; MetaNetX MNXR102428.
- 2-Hydroxyethyl-ThPP + 2-Oxobutyrate ⇌ TPP + 2-Aceto-2-hydroxybutanoate in the cytosol. (S)-2-Aceto-2-hydroxybutanoate pyruvate-lyase (carboxylating) (EC 2.2.1.6, 4.1.3.18), encoded by (NZ_CP035385_1_1179922_1181541 or NZ_CP035385_1_31207_32892 or NZ_CP035385_1_4676191_4674560 or NZ_CP035385_1_711461_713182) and NZ_CP035385_1_713187_713675.
- 2-Aceto-2-hydroxybutanoate ⇌ (R)-3-Hydroxy-3-methyl-2-oxopentanoate in the cytosol. (S)-2-Aceto-2-hydroxybutanoate:NADP+ oxidoreductase (isomerizing) (EC 1.1.1.86, 1.1.1.89), no gene assigned.
- NADP + 2,3-Dihydroxy-3-methylvalerate ⇌ H+ + NADPH + (R)-3-Hydroxy-3-methyl-2-oxopentanoate in the cytosol. (R)-2,3-Dihydroxy-3-methylpentanoate:NADP+ oxidoreductase (isomerizing) (EC 1.1.1.86, 1.1.1.89), no gene assigned.
- H+ + NADPH + 2-Aceto-2-hydroxybutanoate ⇌ NADP + 2,3-Dihydroxy-3-methylvalerate in the cytosol. ketol-acid reductoisomerase (2-Acetolactate) (EC 1.1.1.86, 1.1.1.89), no gene assigned.
- 2,3-Dihydroxy-3-methylvalerate → H2O + 3MOP in the cytosol. (R)-2,3-Dihydroxy-3-methylpentanoate hydro-lyase (EC 4.2.1.9), encoded by NZ_CP035385_1_2838467_2836659 or NZ_CP035385_1_4673276_4671429 or NZ_CP035385_1_524389_526314.
- 2,3-Dihydroxy-3-methylvalerate → H2O + (R)-2-Oxo-3-methylpentanoate in the cytosol. dihydroxy-acid dehydratase (2,3-dihydroxy-3-methylpentanoate) (EC 4.2.1.9), encoded by NZ_CP035385_1_2838467_2836659 or NZ_CP035385_1_4673276_4671429 or NZ_CP035385_1_524389_526314.
- H+ + Pyruvate + 2-Oxobutyrate → CO2 + 2-Aceto-2-hydroxybutanoate in the cytosol. pyruvate:2-oxobutanoate acetaldehydetransferase (decarboxylating) (EC 2.2.1.6, 4.1.3.18), encoded by (NZ_CP035385_1_1179922_1181541 or NZ_CP035385_1_31207_32892 or NZ_CP035385_1_4676191_4674560 or NZ_CP035385_1_711461_713182) and NZ_CP035385_1_713187_713675.
- H+ + 2 Pyruvate → CO2 + (2S)-2-hydroxy-2-methyl-3-oxobutanoate in the cytosol. pyruvate:pyruvate acetaldehydetransferase (decarboxylating) (EC 2.2.1.6, 4.1.3.18), encoded by (NZ_CP035385_1_1179922_1181541 or NZ_CP035385_1_31207_32892 or NZ_CP035385_1_4676191_4674560 or NZ_CP035385_1_711461_713182) and NZ_CP035385_1_713187_713675.
- (2S)-2-hydroxy-2-methyl-3-oxobutanoate ⇌ 2-Oxo-3-hydroxyisovalerate in the cytosol. (S)-2-Acetolactate methylmutase (EC 1.1.1.86, 1.1.1.89), no gene assigned.
- NADP + 2,3-Dihydroxy-isovalerate ⇌ H+ + NADPH + 2-Oxo-3-hydroxyisovalerate in the cytosol. (R)-2,3-Dihydroxy-3-methylbutanoate:NADP+ oxidoreductase (isomerizing) (EC 1.1.1.86, 1.1.1.89), no gene assigned.
- H+ + ALCTT + NADPH → NADP + 2,3-Dihydroxy-isovalerate in the cytosol. 2,3-Dihydroxy-3-methylbutanoate:NADP+ oxidoreductase (isomerizing) (EC 1.1.1.86, 1.1.1.89), no gene assigned. KEGG R03051; MetaNetX MNXR107913.
- 2,3-Dihydroxy-isovalerate → H2O + 3-Methyl-2-oxobutanoate in the cytosol. 2,3-Dihydroxy-3-methylbutanoate hydro-lyase (EC 4.2.1.9), encoded by NZ_CP035385_1_2838467_2836659 or NZ_CP035385_1_4673276_4671429 or NZ_CP035385_1_524389_526314. KEGG R01209; MetaNetX MNXR106867.
- (2R)-2,3-dihydroxy-3-methylbutanoate → H2O + 3-Methyl-2-oxobutanoate in the cytosol. (R)-2,3-Dihydroxy-3-methylbutanoate hydro-lyase (EC 4.2.1.9), encoded by NZ_CP035385_1_2838467_2836659 or NZ_CP035385_1_4673276_4671429 or NZ_CP035385_1_524389_526314.

Genes: NZ_CP035385_1_1179922_1181541, NZ_CP035385_1_31207_32892, NZ_CP035385_1_4676191_4674560, NZ_CP035385_1_711461_713182, NZ_CP035385_1_713187_713675, NZ_CP035385_1_3354015_3352360, NZ_CP035385_1_2838467_2836659, NZ_CP035385_1_4673276_4671429, NZ_CP035385_1_524389_526314